One subsystem of 1048264.3 (emmamglass/PATHGENN), a genome-scale metabolic model of Streptococcus pyogenes HKU QMH11M0907901: 5 reactions and 3 genes.
The model file names no subsystems; reactions are grouped by the subsystem or pathway that their identifiers have in BiGG, VMH, KEGG or MetaCyc, so a group may be only a fragment of its pathway.
The model names genes by KEGG entries, such as rhj:HZY79_12550. These are probably homologs, not this organism's own genes.

- 4-(Phosphonooxy)-threonine + NAD <-> 2-Amino-3-oxo-4-phosphonooxybutyrate + NADH + H+ in the cytosol. NAD-dependent threonine 4-phosphate dehydrogenase (EC 1.1.1.262), encoded by rhj:HZY79_12550.
- H+ + 2-Amino-3-oxo-4-phosphonooxybutyrate -> 3-Amino-2-oxopropyl phosphate + CO2 in the cytosol. rxn05116, encoded by rhj:HZY79_12550.
- Pyridoxal + ATP <-> Pyridoxal phosphate + ADP + H+ in the cytosol. Rxnbwi-11.D (EC 2.7.1.35), encoded by sph:MGAS10270_Spy1037 or spy:SPy_1900.
- Pyridoxol + ATP <-> Pyridoxine phosphate + ADP + H+ in the cytosol. 2.7.1.35 (Plastidal) (EC 2.7.1.-), encoded by sph:MGAS10270_Spy1037 or spy:SPy_1900.
- PM + ATP <-> Pyridoxamine phosphate + ADP + H+ in the cytosol. 2.7.1.35 (Plastidal), encoded by sph:MGAS10270_Spy1037 or spy:SPy_1900.

Genes: rhj:HZY79_12550, sph:MGAS10270_Spy1037, spy:SPy_1900

Subsystem: Vitamin B6 metabolism